model_tgondii_dss (BioSystemsUM/merlinv4_paper): Fatty acid metabolism
Organism: Toxoplasma gondii ME49
65 reactions and 30 genes.

- ATP + HCO3- + Acetyl-CoA ⇌ ADP + Malonyl-CoA + Orthophosphate in the inside. ATP + Acetyl-CoA + HCO3- <=> ADP + Orthophosphate + Malonyl-CoA (EC 6.4.1.2), encoded by ACC1 or ACC2.
- Acyl-carrier protein + Malonyl-CoA ⇌ Malonyl-[acyl-carrier protein] + CoA in the inside. Malonyl-CoA + Acyl-carrier protein <=> CoA + Malonyl-[acyl-carrier protein] (EC 2.3.1.86, 2.3.1.85, 2.3.1.39), encoded by TGME49_225990.
- Acetyl-[acyl-carrier protein] + Malonyl-[acyl-carrier protein] ⇌ Acyl-carrier protein + Acetoacetyl-[acp] + CO2 in the inside. Acetyl-[acyl-carrier protein] + Malonyl-[acyl-carrier protein] <=> Acetoacetyl-[acp] + CO2 + Acyl-carrier protein (EC 2.3.1.179, 2.3.1.86, 2.3.1.85, 2.3.1.41), encoded by TGME49_293590.
- Butyryl-[acp] + Malonyl-[acyl-carrier protein] ⇌ Acyl-carrier protein + 3-Oxohexanoyl-[acp] + CO2 in the inside. Butyryl-[acp] + Malonyl-[acyl-carrier protein] <=> 3-Oxohexanoyl-[acp] + CO2 + Acyl-carrier protein (EC 2.3.1.179, 2.3.1.86, 2.3.1.85, 2.3.1.41), encoded by TGME49_293590.
- Malonyl-[acyl-carrier protein] + Hexadecanoyl-[acp] ⇌ Acyl-carrier protein + 3-Oxostearoyl-[acp] + CO2 in the inside. Hexadecanoyl-[acp] + Malonyl-[acyl-carrier protein] <=> 3-Oxostearoyl-[acp] + Acyl-carrier protein + CO2 (EC 2.3.1.199, 2.3.1.179, 2.3.1.41), encoded by TGME49_242380 or TGME49_205350 or TGME49_253880 or TGME49_293590.
- Tetradecanoyl-[acp] + Malonyl-[acyl-carrier protein] ⇌ 3-Oxohexadecanoyl-[acp] + Acyl-carrier protein + CO2 in the inside. Tetradecanoyl-[acp] + Malonyl-[acyl-carrier protein] <=> 3-Oxohexadecanoyl-[acp] + CO2 + Acyl-carrier protein (EC 2.3.1.179, 2.3.1.86, 2.3.1.85, 2.3.1.41), encoded by TGME49_293590.
- Malonyl-[acyl-carrier protein] + Dodecanoyl-[acyl-carrier protein] ⇌ Acyl-carrier protein + 3-Oxotetradecanoyl-[acp] + CO2 in the inside. Dodecanoyl-[acyl-carrier protein] + Malonyl-[acyl-carrier protein] <=> 3-Oxotetradecanoyl-[acp] + CO2 + Acyl-carrier protein (EC 2.3.1.179, 2.3.1.86, 2.3.1.85, 2.3.1.41), encoded by TGME49_293590.
- Hexanoyl-[acp] + Malonyl-[acyl-carrier protein] ⇌ 3-Oxooctanoyl-[acp] + Acyl-carrier protein + CO2 in the inside. Hexanoyl-[acp] + Malonyl-[acyl-carrier protein] <=> 3-Oxooctanoyl-[acp] + CO2 + Acyl-carrier protein (EC 2.3.1.179, 2.3.1.86, 2.3.1.85, 2.3.1.41), encoded by TGME49_293590.
- Decanoyl-[acp] + Malonyl-[acyl-carrier protein] ⇌ Acyl-carrier protein + 3-Oxododecanoyl-[acp] + CO2 in the inside. Decanoyl-[acp] + Malonyl-[acyl-carrier protein] <=> 3-Oxododecanoyl-[acp] + CO2 + Acyl-carrier protein (EC 2.3.1.179, 2.3.1.86, 2.3.1.85, 2.3.1.41), encoded by TGME49_293590.
- Malonyl-[acyl-carrier protein] + Octanoyl-[acp] ⇌ Acyl-carrier protein + CO2 + 3-Oxodecanoyl-[acp] in the inside. Octanoyl-[acp] + Malonyl-[acyl-carrier protein] <=> 3-Oxodecanoyl-[acp] + CO2 + Acyl-carrier protein (EC 2.3.1.179, 2.3.1.86, 2.3.1.85, 2.3.1.41), encoded by TGME49_293590.
- NADP+ + (3R)-3-Hydroxydecanoyl-[acyl-carrier protein] ⇌ NADPH + 3-Oxodecanoyl-[acp] in the inside. (3R)-3-Hydroxydecanoyl-[acyl-carrier protein] + NADP+ <=> 3-Oxodecanoyl-[acp] + NADPH (EC 1.1.1.100, 2.3.1.86, 2.3.1.85), encoded by TGME49_217740.
- NADP+ + (R)-3-Hydroxydodecanoyl-[acp] ⇌ H+ + 3-Oxododecanoyl-[acp] + NADPH in the inside. (R)-3-Hydroxydodecanoyl-[acp] + NADP+ <=> 3-Oxododecanoyl-[acp] + NADPH + H+ (EC 1.1.1.100, 2.3.1.86, 2.3.1.85), encoded by TGME49_217740.
- NADP+ + (3R)-3-Hydroxyoctanoyl-[acyl-carrier protein] ⇌ 3-Oxooctanoyl-[acp] + H+ + NADPH in the inside. (3R)-3-Hydroxyoctanoyl-[acyl-carrier protein] + NADP+ <=> 3-Oxooctanoyl-[acp] + NADPH + H+ (EC 1.1.1.100, 2.3.1.86, 2.3.1.85), encoded by TGME49_217740.
- NADP+ + (3R)-3-Hydroxytetradecanoyl-[acyl-carrier protein] ⇌ H+ + NADPH + 3-Oxotetradecanoyl-[acp] in the inside. (3R)-3-Hydroxytetradecanoyl-[acyl-carrier protein] + NADP+ <=> 3-Oxotetradecanoyl-[acp] + NADPH + H+ (EC 1.1.1.100, 2.3.1.86, 2.3.1.85), encoded by TGME49_217740.
- NADP+ + (3R)-3-Hydroxypalmitoyl-[acyl-carrier protein] ⇌ 3-Oxohexadecanoyl-[acp] + H+ + NADPH in the inside. (3R)-3-Hydroxypalmitoyl-[acyl-carrier protein] + NADP+ <=> 3-Oxohexadecanoyl-[acp] + NADPH + H+ (EC 1.1.1.100, 2.3.1.86, 2.3.1.85), encoded by TGME49_217740.
- H+ + NADPH + 3-Oxostearoyl-[acp] ⇌ (R)-3-Hydroxyoctadecanoyl-[acp] + NADP+ in the inside. 3-Oxostearoyl-[acp] + NADPH + H+ <=> (R)-3-Hydroxyoctadecanoyl-[acp] + NADP+ (EC 1.1.1.100), encoded by TGME49_269400 or TGME49_217740 or TGME49_313050.
- NADP+ + (R)-3-Hydroxyhexanoyl-[acp] ⇌ H+ + NADPH + 3-Oxohexanoyl-[acp] in the inside. (R)-3-Hydroxyhexanoyl-[acp] + NADP+ <=> 3-Oxohexanoyl-[acp] + NADPH + H+ (EC 1.1.1.100, 2.3.1.86, 2.3.1.85), encoded by TGME49_217740.
- NADP+ + (3R)-3-Hydroxybutanoyl-[acyl-carrier protein] ⇌ H+ + Acetoacetyl-[acp] + NADPH in the inside. (3R)-3-Hydroxybutanoyl-[acyl-carrier protein] + NADP+ <=> Acetoacetyl-[acp] + NADPH + H+ (EC 1.1.1.100, 2.3.1.86, 2.3.1.85), encoded by TGME49_217740.
- Malonyl-[acyl-carrier protein] + Acetyl-CoA ⇌ Acetoacetyl-[acp] + CO2 + CoA in the inside. Acetyl-CoA + Malonyl-[acyl-carrier protein] <=> Acetoacetyl-[acp] + CoA + CO2 (EC 2.3.1.180), encoded by TGME49_231890.
- Malonyl-CoA + Palmitoyl-CoA ⇌ CO2 + 3-Oxostearoyl-CoA + CoA in the inside. Malonyl-CoA + Palmitoyl-CoA <=> 3-Oxostearoyl-CoA + CoA + CO2 (EC 2.3.1.199), encoded by TGME49_242380 or TGME49_205350 or TGME49_253880.
- (S)-Hydroxyhexanoyl-CoA ⇌ H2O + trans-Hex-2-enoyl-CoA in the inside. (S)-Hydroxyhexanoyl-CoA <=> trans-Hex-2-enoyl-CoA + H2O (EC 4.2.1.74, 4.2.1.17), encoded by TGME49_242390 or TGME49_317705.
- Hexanoyl-CoA + FAD ⇌ trans-Hex-2-enoyl-CoA + FADH2 in the inside. Hexanoyl-CoA + FAD <=> trans-Hex-2-enoyl-CoA + FADH2 (EC 1.3.8.5, 1.3.8.1, 1.3.8.7, 1.3.8.8, 1.3.3.6), encoded by TGME49_247500 or TGME49_266270 or TGME49_315480.
- Octanoyl-CoA + Acetyl-CoA ⇌ 3-Oxodecanoyl-CoA + CoA in the inside. Octanoyl-CoA + Acetyl-CoA <=> CoA + 3-Oxodecanoyl-CoA (EC 2.3.1.16), encoded by TGME49_273740.
- Oxygen + (6Z,9Z,12Z,15Z,18Z,21Z)-Tetracosahexaenoyl-CoA ⇌ Hydrogen peroxide + (2E,6Z,9Z,12Z,15Z,18Z,21Z)-Tetracosaheptaenoyl-CoA in the inside. (6Z,9Z,12Z,15Z,18Z,21Z)-Tetracosahexaenoyl-CoA + Oxygen <=> (2E,6Z,9Z,12Z,15Z,18Z,21Z)-Tetracosaheptaenoyl-CoA + Hydrogen peroxide (EC 1.3.3.6), encoded by TGME49_315480 or TGME49_247500.
- Lauroyl-CoA + Acetyl-CoA ⇌ 3-Oxotetradecanoyl-CoA + CoA in the inside. Lauroyl-CoA + Acetyl-CoA <=> CoA + 3-Oxotetradecanoyl-CoA (EC 2.3.1.16), encoded by TGME49_273740.
- Butyryl-[acp] + NAD+ ⇌ H+ + But-2-enoyl-[acyl-carrier protein] + NADH in the inside. Butyryl-[acp] + NAD+ <=> But-2-enoyl-[acyl-carrier protein] + NADH + H+ (EC 1.3.1.9), encoded by ENR.
- (3R)-3-Hydroxybutanoyl-[acyl-carrier protein] ⇌ H2O + But-2-enoyl-[acyl-carrier protein] in the inside. (3R)-3-Hydroxybutanoyl-[acyl-carrier protein] <=> But-2-enoyl-[acyl-carrier protein] + H2O (EC 4.2.1.59, 2.3.1.86, 2.3.1.85), encoded by TGME49_321570.
- Tetradecanoyl-CoA + Acetyl-CoA ⇌ 3-Oxopalmitoyl-CoA + CoA in the inside. Tetradecanoyl-CoA + Acetyl-CoA <=> CoA + 3-Oxopalmitoyl-CoA (EC 2.3.1.155, 2.3.1.16), encoded by TGME49_273740.
- Octanoyl-CoA + FAD ⇌ trans-Oct-2-enoyl-CoA + FADH2 in the inside. Octanoyl-CoA + FAD <=> trans-Oct-2-enoyl-CoA + FADH2 (EC 1.3.8.7, 1.3.8.8, 1.3.3.6), encoded by TGME49_247500 or TGME49_315480.
- (S)-3-Hydroxyoctanoyl-CoA ⇌ trans-Oct-2-enoyl-CoA + H2O in the inside. (S)-3-Hydroxyoctanoyl-CoA <=> trans-Oct-2-enoyl-CoA + H2O (EC 4.2.1.74, 4.2.1.17), encoded by TGME49_242390 or TGME49_317705.
- (3R)-3-Hydroxydecanoyl-[acyl-carrier protein] ⇌ H2O + trans-Dec-2-enoyl-[acp] in the inside. (3R)-3-Hydroxydecanoyl-[acyl-carrier protein] <=> trans-Dec-2-enoyl-[acp] + H2O (EC 4.2.1.59, 2.3.1.86, 2.3.1.85), encoded by TGME49_321570.
- Decanoyl-[acp] + NAD+ ⇌ H+ + NADH + trans-Dec-2-enoyl-[acp] in the inside. Decanoyl-[acp] + NAD+ <=> trans-Dec-2-enoyl-[acp] + NADH + H+ (EC 1.3.1.9), encoded by ENR.
- FAD + Tetradecanoyl-CoA ⇌ trans-Tetradec-2-enoyl-CoA + FADH2 in the inside. Tetradecanoyl-CoA + FAD <=> trans-Tetradec-2-enoyl-CoA + FADH2 (EC 1.3.8.7, 1.3.8.8, 1.3.8.9, 1.3.3.6), encoded by TGME49_247500 or TGME49_315480.
- (S)-3-Hydroxytetradecanoyl-CoA ⇌ H2O + trans-Tetradec-2-enoyl-CoA in the inside. (S)-3-Hydroxytetradecanoyl-CoA <=> trans-Tetradec-2-enoyl-CoA + H2O (EC 4.2.1.74, 4.2.1.17), encoded by TGME49_317705 or TGME49_242390.
- (4Z,7Z,10Z,13Z,16Z)-Docosapentaenoyl-CoA + Acetyl-CoA ⇌ (6Z,9Z,12Z,15Z,18Z)-3-Oxotetracosapentaenoyl-CoA + CoA in the inside. (4Z,7Z,10Z,13Z,16Z)-Docosapentaenoyl-CoA + Acetyl-CoA <=> CoA + (6Z,9Z,12Z,15Z,18Z)-3-Oxotetracosapentaenoyl-CoA (EC 2.3.1.176, 2.3.1.16), encoded by TGME49_273740.
- (4Z,7Z,10Z,13Z,16Z,19Z)-Docosahexaenoyl-CoA + Acetyl-CoA ⇌ (6Z,9Z,12Z,15Z,18Z,21Z)-3-Oxotetracosahexaenoyl-CoA + CoA in the inside. (4Z,7Z,10Z,13Z,16Z,19Z)-Docosahexaenoyl-CoA + Acetyl-CoA <=> CoA + (6Z,9Z,12Z,15Z,18Z,21Z)-3-Oxotetracosahexaenoyl-CoA (EC 2.3.1.176, 2.3.1.16), encoded by TGME49_273740.
- 3-Hydroxyoctadecanoyl-CoA ⇌ H2O + (2E)-Octadecenoyl-CoA in the inside. 3-Hydroxyoctadecanoyl-CoA <=> (2E)-Octadecenoyl-CoA + H2O (EC 4.2.1.134), encoded by TGME49_311290.
- H+ + NADPH + (2E)-Octadecenoyl-CoA ⇌ NADP+ + Stearoyl-CoA in the inside. (2E)-Octadecenoyl-CoA + NADPH + H+ <=> Stearoyl-CoA + NADP+ (EC 1.3.1.93), encoded by TGME49_285240.
- Oxygen + 2 H+ + 2 Ferrocytochrome b5 + Stearoyl-CoA ⇌ 2 H2O + Oleoyl-CoA + 2 Ferricytochrome b5 in the inside. Stearoyl-CoA + 2 Ferrocytochrome b5 + Oxygen + 2 H+ <=> Oleoyl-CoA + 2 Ferricytochrome b5 + 2 H2O (EC 1.14.19.1), encoded by TGME49_238950.
- Hexanoyl-[acp] + NAD+ ⇌ H+ + trans-Hex-2-enoyl-[acp] + NADH in the inside. Hexanoyl-[acp] + NAD+ <=> trans-Hex-2-enoyl-[acp] + NADH + H+ (EC 1.3.1.9), encoded by ENR.
- (R)-3-Hydroxyhexanoyl-[acp] ⇌ H2O + trans-Hex-2-enoyl-[acp] in the inside. (R)-3-Hydroxyhexanoyl-[acp] <=> trans-Hex-2-enoyl-[acp] + H2O (EC 4.2.1.59, 2.3.1.86, 2.3.1.85), encoded by TGME49_321570.
- FAD + Decanoyl-CoA ⇌ FADH2 + trans-Dec-2-enoyl-CoA in the inside. Decanoyl-CoA + FAD <=> trans-Dec-2-enoyl-CoA + FADH2 (EC 1.3.8.7, 1.3.8.8, 1.3.3.6), encoded by TGME49_247500 or TGME49_315480.
- (S)-Hydroxydecanoyl-CoA ⇌ H2O + trans-Dec-2-enoyl-CoA in the inside. (S)-Hydroxydecanoyl-CoA <=> trans-Dec-2-enoyl-CoA + H2O (EC 4.2.1.74, 4.2.1.17), encoded by TGME49_242390 or TGME49_317705.
- (3R)-3-Hydroxytetradecanoyl-[acyl-carrier protein] ⇌ H2O + trans-Tetradec-2-enoyl-[acp] in the inside. (3R)-3-Hydroxytetradecanoyl-[acyl-carrier protein] <=> trans-Tetradec-2-enoyl-[acp] + H2O (EC 4.2.1.59, 2.3.1.86, 2.3.1.85), encoded by TGME49_321570.
- Tetradecanoyl-[acp] + NAD+ ⇌ H+ + trans-Tetradec-2-enoyl-[acp] + NADH in the inside. Tetradecanoyl-[acp] + NAD+ <=> trans-Tetradec-2-enoyl-[acp] + NADH + H+ (EC 1.3.1.9), encoded by ENR.
- FAD + Lauroyl-CoA ⇌ FADH2 + 2-trans-Dodecenoyl-CoA in the inside. Lauroyl-CoA + FAD <=> 2-trans-Dodecenoyl-CoA + FADH2 (EC 1.3.8.7, 1.3.8.8, 1.3.3.6), encoded by TGME49_247500 or TGME49_315480.
- (S)-3-Hydroxydodecanoyl-CoA ⇌ H2O + 2-trans-Dodecenoyl-CoA in the inside. (S)-3-Hydroxydodecanoyl-CoA <=> 2-trans-Dodecenoyl-CoA + H2O (EC 4.2.1.74, 4.2.1.17), encoded by TGME49_242390 or TGME49_317705.
- (3R)-3-Hydroxyoctanoyl-[acyl-carrier protein] ⇌ H2O + trans-Oct-2-enoyl-[acp] in the inside. (3R)-3-Hydroxyoctanoyl-[acyl-carrier protein] <=> trans-Oct-2-enoyl-[acp] + H2O (EC 4.2.1.59, 2.3.1.86, 2.3.1.85), encoded by TGME49_321570.
- NAD+ + Octanoyl-[acp] ⇌ H+ + NADH + trans-Oct-2-enoyl-[acp] in the inside. Octanoyl-[acp] + NAD+ <=> trans-Oct-2-enoyl-[acp] + NADH + H+ (EC 1.3.1.9), encoded by ENR.
- (S)-3-Hydroxyhexadecanoyl-CoA ⇌ H2O + trans-Hexadec-2-enoyl-CoA in the inside. (S)-3-Hydroxyhexadecanoyl-CoA <=> trans-Hexadec-2-enoyl-CoA + H2O (EC 4.2.1.74, 4.2.1.17), encoded by TGME49_317705 or TGME49_242390.
- FAD + Palmitoyl-CoA ⇌ trans-Hexadec-2-enoyl-CoA + FADH2 in the inside. Palmitoyl-CoA + FAD <=> trans-Hexadec-2-enoyl-CoA + FADH2 (EC 1.3.8.7, 1.3.8.8, 1.3.8.9, 1.3.3.6), encoded by TGME49_315480 or TGME49_247500.
- NAD+ + Dodecanoyl-[acyl-carrier protein] ⇌ H+ + NADH + trans-Dodec-2-enoyl-[acp] in the inside. Dodecanoyl-[acyl-carrier protein] + NAD+ <=> trans-Dodec-2-enoyl-[acp] + NADH + H+ (EC 1.3.1.9), encoded by ENR.
- (R)-3-Hydroxydodecanoyl-[acp] ⇌ H2O + trans-Dodec-2-enoyl-[acp] in the inside. (R)-3-Hydroxydodecanoyl-[acp] <=> trans-Dodec-2-enoyl-[acp] + H2O (EC 4.2.1.59, 2.3.1.86, 2.3.1.85), encoded by TGME49_321570.
- H+ + (2E)-Octadecenoyl-[acp] + NADH ⇌ Octadecanoyl-[acyl-carrier protein] + NAD+ in the inside. (2E)-Octadecenoyl-[acp] + NADH + H+ <=> Octadecanoyl-[acyl-carrier protein] + NAD+ (EC 1.3.1.9), encoded by ENR.
- Oxygen + (6Z,9Z,12Z,15Z,18Z)-Tetracosapentaenoyl-CoA ⇌ Hydrogen peroxide + (2E,6Z,9Z,12Z,15Z,18Z)-Tetracosahexaenoyl-CoA in the inside. (6Z,9Z,12Z,15Z,18Z)-Tetracosapentaenoyl-CoA + Oxygen <=> (2E,6Z,9Z,12Z,15Z,18Z)-Tetracosahexaenoyl-CoA + Hydrogen peroxide (EC 1.3.3.6), encoded by TGME49_247500 or TGME49_315480.
- NAD+ + Hexadecanoyl-[acp] ⇌ H+ + trans-Hexadec-2-enoyl-[acp] + NADH in the inside. Hexadecanoyl-[acp] + NAD+ <=> trans-Hexadec-2-enoyl-[acp] + NADH + H+ (EC 1.3.1.9), encoded by ENR.
- (3R)-3-Hydroxypalmitoyl-[acyl-carrier protein] ⇌ H2O + trans-Hexadec-2-enoyl-[acp] in the inside. (3R)-3-Hydroxypalmitoyl-[acyl-carrier protein] <=> trans-Hexadec-2-enoyl-[acp] + H2O (EC 4.2.1.59, 2.3.1.86, 2.3.1.85), encoded by TGME49_321570.
- Decanoyl-CoA + Acetyl-CoA ⇌ 3-Oxododecanoyl-CoA + CoA in the inside. Decanoyl-CoA + Acetyl-CoA <=> CoA + 3-Oxododecanoyl-CoA (EC 2.3.1.16), encoded by TGME49_273740.
- (S)-3-Hydroxybutanoyl-CoA ⇌ H2O + Crotonoyl-CoA in the inside. (S)-3-Hydroxybutanoyl-CoA <=> Crotonoyl-CoA + H2O (EC 4.2.1.17), encoded by TGME49_242390 or TGME49_317705.
- FAD + Butanoyl-CoA ⇌ Crotonoyl-CoA + FADH2 in the inside. Butanoyl-CoA + FAD <=> FADH2 + Crotonoyl-CoA (EC 1.3.8.1, 1.3.8.7, 1.3.3.6), encoded by TGME49_247500 or TGME49_315480.
- 2 Acetyl-CoA ⇌ Acetoacetyl-CoA + CoA in the inside. 2 Acetyl-CoA <=> CoA + Acetoacetyl-CoA (EC 2.3.1.9, 2.3.1.16), encoded by TGME49_273740 or TGME49_301120.
- Hexanoyl-CoA + Acetyl-CoA ⇌ 3-Oxooctanoyl-CoA + CoA in the inside. Hexanoyl-CoA + Acetyl-CoA <=> CoA + 3-Oxooctanoyl-CoA (EC 2.3.1.16), encoded by TGME49_273740.
- Butanoyl-CoA + Acetyl-CoA ⇌ 3-Oxohexanoyl-CoA + CoA in the inside. Acetyl-CoA + Butanoyl-CoA <=> CoA + 3-Oxohexanoyl-CoA (EC 2.3.1.9, 2.3.1.16), encoded by TGME49_273740.
- H2O + Palmitoyl-CoA ⇌ Hexadecanoic acid + CoA in the inside. Palmitoyl-CoA + H2O <=> CoA + Hexadecanoic acid (EC 3.1.2.22, 3.1.2.2), encoded by TGME49_262490 or TGME49_223510.
- ATP + Hexadecanoic acid + CoA ⇌ Diphosphate + AMP + Palmitoyl-CoA in the inside. ATP + Hexadecanoic acid + CoA <=> AMP + Palmitoyl-CoA + Diphosphate (EC 6.2.1.3), encoded by TGME49_297220 or TGME49_247760 or TGME49_243800 or TGME49_310150 or TGME49_310080.